AGORA 1.03 Arthrobacter castelli DSM 16402: Peptide metabolism
Organism: Arthrobacter castelli DSM 16402
18 reactions and 10 genes.

1. Hydrolysis of L-alanyl-L-aspartate (ALAASP1c)
   L-alanyl-L-aspartate + H2O <=> L-alanine + L-aspartate(1-)  (cytosol)
   Genes: (g.207043.CDS.2241 or g.207043.CDS.1417 or g.207043.CDS.3882 or g.207043.CDS.2917) or (g.207043.CDS.2033 or g.207043.CDS.1649) or g.207043.CDS.377 or (g.207043.CDS.3946 or g.207043.CDS.505) or g.207043.CDS.4179

2. Hydrolysis of L-alanyl-L-glutamine (ALAGLN1c)
   L-alanyl-L-glutamine + H2O <=> L-alanine + L-glutamine  (cytosol)
   Genes: (g.207043.CDS.1417 or g.207043.CDS.3882 or g.207043.CDS.2917 or g.207043.CDS.2241) or (g.207043.CDS.1649 or g.207043.CDS.2033) or g.207043.CDS.377 or (g.207043.CDS.3946 or g.207043.CDS.505) or g.207043.CDS.4179

3. Hydrolysis of L-alanyl-L-glutamate (ALAGLU1c)
   L-alanyl-L-glutamate + H2O <=> L-alanine + L-glutamate(1-)  (cytosol)
   Genes: (g.207043.CDS.2241 or g.207043.CDS.2917 or g.207043.CDS.3882 or g.207043.CDS.1417) or (g.207043.CDS.2033 or g.207043.CDS.1649) or g.207043.CDS.377 or (g.207043.CDS.505 or g.207043.CDS.3946) or g.207043.CDS.4179

4. Hydrolysis of L-alanylglycine (ALAGLY1c)
   L-alanylglycine + H2O <=> L-alanine + Glycine  (cytosol)
   Genes: (g.207043.CDS.1417 or g.207043.CDS.3882 or g.207043.CDS.2917 or g.207043.CDS.2241) or (g.207043.CDS.2033 or g.207043.CDS.1649) or g.207043.CDS.377 or (g.207043.CDS.505 or g.207043.CDS.3946) or g.207043.CDS.4179

5. Hydrolysis of L-alanyl-L-histidine (ALAHIS1c)
   L-alanyl-L-histidine + H2O <=> L-alanine + L-histidine  (cytosol)
   Genes: (g.207043.CDS.2917 or g.207043.CDS.3882 or g.207043.CDS.1417 or g.207043.CDS.2241) or (g.207043.CDS.1649 or g.207043.CDS.2033) or g.207043.CDS.377 or (g.207043.CDS.505 or g.207043.CDS.3946) or g.207043.CDS.4179

6. Hydrolysis of L-alanyl-L-leucine (ALALEU1c)
   L-alanyl-L-leucine + H2O <=> L-alanine + L-leucine  (cytosol)
   Genes: (g.207043.CDS.2917 or g.207043.CDS.3882 or g.207043.CDS.1417 or g.207043.CDS.2241) or (g.207043.CDS.1649 or g.207043.CDS.2033) or g.207043.CDS.377 or (g.207043.CDS.3946 or g.207043.CDS.505) or g.207043.CDS.4179

7. Hydrolysis of L-alanyl-L-threonine (ALATHR1c)
   L-alanyl-L-threonine + H2O <=> L-alanine + L-threonine  (cytosol)
   Genes: (g.207043.CDS.2241 or g.207043.CDS.2917 or g.207043.CDS.3882 or g.207043.CDS.1417) or (g.207043.CDS.2033 or g.207043.CDS.1649) or g.207043.CDS.377 or (g.207043.CDS.505 or g.207043.CDS.3946) or g.207043.CDS.4179

8. Hydrolysis of L-methionyl-L-alanine (METALA1c)
   H2O + L-methionyl-L-alanine <=> L-alanine + L-methionine  (cytosol)
   Genes: (g.207043.CDS.2241 or g.207043.CDS.1417 or g.207043.CDS.2917 or g.207043.CDS.3882) or (g.207043.CDS.1649 or g.207043.CDS.2033) or g.207043.CDS.377 or (g.207043.CDS.505 or g.207043.CDS.3946) or g.207043.CDS.4179

9. Hydrolysis of Glycyl-L-methionine (GLYMET1c)
   Glycyl-L-methionine + H2O <=> Glycine + L-methionine  (cytosol)
   Genes: (g.207043.CDS.2241 or g.207043.CDS.2917 or g.207043.CDS.3882 or g.207043.CDS.1417) or (g.207043.CDS.1649 or g.207043.CDS.2033) or g.207043.CDS.377 or (g.207043.CDS.505 or g.207043.CDS.3946) or g.207043.CDS.4179

10. Hydrolysis of Glycyl-L-asparagine (GLYASN1c)
   Glycyl-L-asparagine + H2O <=> L-asparagine + Glycine  (cytosol)
   Genes: (g.207043.CDS.2241 or g.207043.CDS.2917 or g.207043.CDS.3882 or g.207043.CDS.1417) or (g.207043.CDS.1649 or g.207043.CDS.2033) or g.207043.CDS.377 or (g.207043.CDS.3946 or g.207043.CDS.505) or g.207043.CDS.4179

11. Hydrolysis of Glycyl-L-aspartate (GLYASP1c)
   Glycyl-L-aspartate + H2O <=> L-aspartate(1-) + Glycine  (cytosol)
   Genes: (g.207043.CDS.3882 or g.207043.CDS.2917 or g.207043.CDS.1417 or g.207043.CDS.2241) or (g.207043.CDS.1649 or g.207043.CDS.2033) or g.207043.CDS.377 or (g.207043.CDS.505 or g.207043.CDS.3946) or g.207043.CDS.4179

12. Hydrolysis of Glycyl-L-glutamine (GLYGLN1c)
   Glycyl-L-glutamine + H2O <=> L-glutamine + Glycine  (cytosol)
   Genes: (g.207043.CDS.2241 or g.207043.CDS.2917 or g.207043.CDS.3882 or g.207043.CDS.1417) or (g.207043.CDS.2033 or g.207043.CDS.1649) or g.207043.CDS.377 or (g.207043.CDS.3946 or g.207043.CDS.505) or g.207043.CDS.4179

13. Hydrolysis of Glycyl-L-glutamate (GLYGLU1c)
   Glycyl-L-glutamate + H2O <=> L-glutamate(1-) + Glycine  (cytosol)
   Genes: (g.207043.CDS.3882 or g.207043.CDS.2917 or g.207043.CDS.1417 or g.207043.CDS.2241) or (g.207043.CDS.1649 or g.207043.CDS.2033) or g.207043.CDS.377 or (g.207043.CDS.3946 or g.207043.CDS.505) or g.207043.CDS.4179

14. Hydrolysis of Glycylleucine (GLYLEUHYDROc), EC 3.4.11.2
   Glycylleucine + H2O <=> Glycine + L-leucine  (cytosol)
   Genes: (g.207043.CDS.2917 or g.207043.CDS.3882 or g.207043.CDS.1417 or g.207043.CDS.2241) or (g.207043.CDS.2033 or g.207043.CDS.1649) or g.207043.CDS.377 or (g.207043.CDS.3946 or g.207043.CDS.505) or g.207043.CDS.4179

15. Hydrolysis of Glycylphenylalanine (GLYPHEHYc), EC 3.4.11.2, 3.4.13
   Glycylphenylalanine + H2O <=> Glycine + L-phenylalanine  (cytosol)
   Genes: (g.207043.CDS.2917 or g.207043.CDS.3882 or g.207043.CDS.1417 or g.207043.CDS.2241) or (g.207043.CDS.2033 or g.207043.CDS.1649) or g.207043.CDS.377 or (g.207043.CDS.3946 or g.207043.CDS.505) or g.207043.CDS.4179

16. Hydrolysis of Prolylglycine (GLYPROPRO1c), EC 3.4.13.18
   Glycylproline + H2O <=> Glycine + L-proline  (cytosol)
   Genes: (g.207043.CDS.3882 or g.207043.CDS.2917 or g.207043.CDS.1417 or g.207043.CDS.2241) or (g.207043.CDS.1649 or g.207043.CDS.2033) or g.207043.CDS.377 or (g.207043.CDS.505 or g.207043.CDS.3946) or g.207043.CDS.4179

17. Hydrolysis of Glycyl-L-tyrosine (GLYTYR1c)
   Glycyl-L-tyrosine + H2O <=> Glycine + L-tyrosine  (cytosol)
   Genes: (g.207043.CDS.2917 or g.207043.CDS.3882 or g.207043.CDS.1417 or g.207043.CDS.2241) or (g.207043.CDS.1649 or g.207043.CDS.2033) or g.207043.CDS.377 or (g.207043.CDS.505 or g.207043.CDS.3946) or g.207043.CDS.4179

18. Gly-Cys aminopeptidase (AMPTASEGC)
   Gly-Cys + H2O => L-cysteine + Glycine  (cytosol)
   Genes: (g.207043.CDS.2241 or g.207043.CDS.2917 or g.207043.CDS.3882 or g.207043.CDS.1417) or (g.207043.CDS.2033 or g.207043.CDS.1649) or g.207043.CDS.377 or (g.207043.CDS.505 or g.207043.CDS.3946) or g.207043.CDS.4179

Genes: g.207043.CDS.2241, g.207043.CDS.1417, g.207043.CDS.3882, g.207043.CDS.2917, g.207043.CDS.2033, g.207043.CDS.1649, g.207043.CDS.377, g.207043.CDS.3946, g.207043.CDS.505, g.207043.CDS.4179